Cardiolipin Biosynthesis via MLCL(0:0/10:0/26:0/26:1(9Z)) (PW762336)

Organism: Escherichia coli
Category: Metabolic

Description
The biosynthesis of cardiolipin (CL) in bacteria begins in the cytoplasm. Dihydroxyacetone phosphate is reduced by glycerol-3-phosphate dehydrogenase to form glycerol 3-phosphate, using NADH as a cofactor. Glycerol 3-phosphate then reacts with an acyl-CoA via glycerol-3-phosphate acyltransferase, producing 1-acyl-sn-glycerol-3-phosphate (lysophosphatidic acid, LysoPA). The resulting LysoPA undergoes acylation by 1-acylglycerol-3-phosphate O-acyltransferase, forming phosphatidic acid (PA). PA reacts with cytidine triphosphate (CTP) in a reaction catalyzed by phosphatidate cytidylyltransferase, yielding CDP-diacylglycerol (CDP-DG). CDP-DG is converted to phosphatidylglycerophosphate (PGP) by CDP-diacylglycerol–glycerol-3-phosphate 3-phosphatidyltransferase, and PGP is then dephosphorylated by phosphatidylglycerophosphatase to produce phosphatidylglycerol (PG). CL is formed when PG reacts with another CDP-DG molecule under the action of cardiolipin synthase, producing CL and releasing cytidine monophosphate. Bacterial cardiolipin remodeling begins with the removal of an acyl chain from CL by a cardiolipin-specific phospholipase, producing 1-monolysocardiolipin (MLCL). The acyl chain is then reintroduced by a lysophosphatidylcholine acyltransferase (or similar bacterial acyltransferase), transferring an acyl group from a phospholipid donor (e.g., phosphatidylcholine) to MLCL, regenerating mature cardiolipin.

Reactions among these elements
1. PA(10:0/26:0) + Cytidine triphosphate + Hydrogen Ion => Pyrophosphate + CDP-DG(10:0/26:0); catalyst: Phosphatidate cytidylyltransferase

Proteins
Glycerol-3-phosphate dehydrogenase [NAD(P)+] (gpsA, P0A6S7); Glycerol-3-phosphate acyltransferase (plsB, P0A7A7); 1-acyl-sn-glycerol-3-phosphate acyltransferase (plsC, P26647); Phosphatidate cytidylyltransferase (cdsA, P0ABG1); Phosphatidylglycerophosphatase B (pgpB, P0A924); Phosphatidylglycerophosphatase A (pgpA, P18200); Cardiolipin synthase (clsA, P0A6H8); PhosphatidylSerine SYnthase; Lysophosphatidylcholine acyltransferase

Genes in the diagram
R8G00_29405, pssA, ybhO, cls, BCB93_002831, HJ982_004663

Metabolites
Capric acid; CDP-DG(10:0/26:0); Coenzyme A; Cytidine monophosphate; Cytidine triphosphate; Dihydroxyacetone phosphate; Glycerol 3-phosphate; Hexacosanoyl-CoA ; Hydrogen Ion; LysoPA(10:0/0:0); LysoPC; LysoPC(26:0/0:0); MLCL(0:0/10:0/26:0/26:1(9Z)); NAD; NADH; PA(10:0/26:0); PG(10:0/26:0); PGP(10:0/10:0); Phosphate; Pyrophosphate; Water